One subsystem of Rectum.out.p_ctg.gfa.seq.fa.len.circular.fa.047 (ParkinsonLab/ChickenGIT_modeling), a genome-scale metabolic model of an organism or community that the file does not name: 5 reactions and 1 gene.

- Glucose-1-phosphate <=> D-glucose-6-phosphate in the cytosol. alpha-D-Glucose 1-phosphate 1,6-phosphomutase (EC 5.4.2.2, 2.7.5.1), encoded by Rectum_out_p_ctg_gfa_seq_fa_len_circular_1077247_1075910.
- Ribose 1-phosphate <=> ribose-5-phosphate in the cytosol. D-Ribose 1,5-phosphomutase (EC 5.4.2.2, 2.7.5.1), encoded by Rectum_out_p_ctg_gfa_seq_fa_len_circular_1077247_1075910.
- alpha-D-Hexose 1-phosphate <=> alpha-D-Hexose 6-phosphate in the cytosol. alpha-D-Hexose 1-phosphate 1,6-phosphomutase (EC 5.4.2.2, 2.7.5.1), encoded by Rectum_out_p_ctg_gfa_seq_fa_len_circular_1077247_1075910.
- Glucose-1-phosphate <=> beta-D-Glucose 6-phosphate in the cytosol. alpha-D-glucose 1,6-phosphomutase (EC 5.4.2.2, 2.7.5.1), encoded by Rectum_out_p_ctg_gfa_seq_fa_len_circular_1077247_1075910.
- Ribose 1-phosphate <=> alpha-D-Ribose 5-phosphate in the cytosol. D-Ribose 1,5-phosphomutase (EC 5.4.2.2, 2.7.5.1), encoded by Rectum_out_p_ctg_gfa_seq_fa_len_circular_1077247_1075910.

Subsystem: glucosylglycerol biosynthesis